Tyrosine metabolism in Anaerococcus prevotii DSM 20548
Subsystem of KBase model GCF_000024105.1, a genome-scale metabolic model of Anaerococcus prevotii DSM 20548. It holds 3 reactions.
The model file names no subsystems; reactions are grouped by the subsystem or pathway that their identifiers have in BiGG, VMH, KEGG or MetaCyc, so a group may be only a fragment of its pathway.

1. 4-fumarylacetoacetate fumarylhydrolase, EC 3.7.1.2
   H+ + Fumarate + Acetoacetate => H2O + Fumarylacetoacetate  (cytosol)

2. 4-Maleylacetoacetate cis-trans-isomerase, EC 5.2.1.2
   Fumarylacetoacetate => 4-Maleylacetoacetate  (cytosol)

3. Homogentisate:oxygen 1,2-oxidoreductase (decyclizing), EC 1.13.11.5
   H+ + 4-Maleylacetoacetate => O2 + Homogentisate  (cytosol)